lane122s000600_bin.6.p (franciscozorrilla/soil_auxo): Transport, extracellular
Organism: an organism or community that the file does not name
19 reactions and 6 genes.
The model file names no subsystems; reactions are grouped by the subsystem or pathway that their identifiers have in BiGG, VMH, KEGG or MetaCyc, so a group may be only a fragment of its pathway.

1. Acetaldehyde reversible transport (ACALDt)
   Acetaldehyde [extracellular space] <=> Acetaldehyde [cytosol]
   Genes: none (spontaneous)

2. L arganine reversible transport via proton symport (ARGt2r)
   L-Arginine [extracellular space] + H+ [extracellular space] => L-Arginine [cytosol] + H+ [cytosol]
   Genes: NODE_293_length_1892_cov_1_658402_1

3. Benzoate transport (diffusion) (BZt)
   Benzoate [extracellular space] <=> Benzoate [cytosol]
   Genes: none (spontaneous)

4. CO2 transporter via diffusion (CO2t)
   CO2 [extracellular space] <=> CO2 [cytosol]
   Genes: none (spontaneous)

5. Glycoaldehydye reversible transport (GCALDt)
   Glycolaldehyde [extracellular space] <=> Glycolaldehyde [cytosol]

6. L-glutamine transport via diffusion (GLNt)
   L-Glutamine [extracellular space] <=> L-Glutamine [cytosol]

7. Glyceraldehyde facilitated diffusion (GLYALDt)
   D-Glyceraldehyde [extracellular space] <=> D-Glyceraldehyde [cytosol]
   Genes: NODE_66_length_3806_cov_1_191204_3

8. Glycerol transport via channel (GLYCt)
   Glycerol [cytosol] <=> Glycerol [extracellular space]
   Genes: NODE_66_length_3806_cov_1_191204_3

9. Glycine reversible transport via proton symport (GLYt2r)
   Glycine [extracellular space] + H+ [extracellular space] => Glycine [cytosol] + H+ [cytosol]

10. H2O transport via diffusion (H2Ot)
   H2O [extracellular space] <=> H2O [cytosol]
   Genes: none (spontaneous)

11. Sodium proton antiporter  HNA is 11 (NAt3_1)
   H+ [extracellular space] + Sodium [cytosol] => H+ [cytosol] + Sodium [extracellular space]
   Genes: NODE_50_length_4270_cov_1_558550_2

12. Ammonia reversible transport (NH4t)
   Ammonium [extracellular space] <=> Ammonium [cytosol]
   Genes: NODE_1_length_16673_cov_2_006568_6

13. NMN permease (NMNP)
   NMN [extracellular space] => NMN [cytosol]

14. L-phenylalanine transport via diffusion (extracellular to cytosol) (PHEtec)
   L-Phenylalanine [extracellular space] <=> L-Phenylalanine [cytosol]

15. Phosphate reversible transport via symport (PIt2r)
   H+ [extracellular space] + Phosphate [extracellular space] => H+ [cytosol] + Phosphate [cytosol]
   Genes: NODE_326_length_1749_cov_1_372010_2

16. Na+/Proline-L symporter (PROt4)
   Sodium [extracellular space] + L-Proline [extracellular space] => Sodium [cytosol] + L-Proline [cytosol]
   Genes: NODE_129_length_2820_cov_1_935108_1

17. Spermidine transport in via proton antiport (SPMDt3i)
   H+ [extracellular space] + Spermidine [cytosol] => H+ [cytosol] + Spermidine [extracellular space]

18. Urea transport via facilitate diffusion (UREAt)
   Urea [extracellular space] <=> Urea [cytosol]
   Genes: NODE_66_length_3806_cov_1_191204_3

19. Amino Acid-Polyamine-Organocation (APC) TCDB:2.A.3.3.2 (r0817)
   L-Citrulline [cytosol] <=> L-Citrulline [extracellular space]

Genes: NODE_293_length_1892_cov_1_658402_1, NODE_66_length_3806_cov_1_191204_3, NODE_50_length_4270_cov_1_558550_2, NODE_1_length_16673_cov_2_006568_6, NODE_326_length_1749_cov_1_372010_2, NODE_129_length_2820_cov_1_935108_1